LIHC (SysBioChalmers/EnzymeConstrained_humanModels): Propanoate metabolism
Organism: Homo sapiens
16 reactions and 60 genes.

reaction | equation | compartment | EC | gene rule | PMID
HMR_3800 | 2-oxobutyrate + CoA + NAD+ => CO2 + NADH + propanoyl-CoA | mitochondria | 1.2.7.2 | BCKDHB and DLD and DBT and BCKDHA | 2649080, 283398, 3718468, 9381974
HMR_3212 | FAD + propanoyl-CoA <=> acrylyl-CoA + FADH2 | mitochondria | 1.3.99.3 | ACAD10 or ACADM or ACADS or ACAD8 or ACAD9 or ACADSB or ACAD11 | -
HMR_3797 | AMP + PPi + propanoyl-CoA <=> ATP + CoA + propanoate | mitochondria | 6.2.1.17 | ACSS3 or ACSS2 or ACSS1 | 10843999, 11150295, 1924964, 2009071, 7341659
HMR_4460 | ATP + H+ + propanoate <=> PPi + propinol adenylate | mitochondria | 6.2.1.1, 6.2.1.17 | ACSS3 or ACSS2 or ACSS1 | 10843999, 1924964, 2009071, 2884217, 7341659
Formation of 2-Methyl-3-Oxo-Valeryl Coa | 2 propanoyl-CoA <=> CoA + 2-Methyl-3-Oxo-Valeryl Coenzyme A | mitochondria | 2.3.1.9 | ACAT1 | -
HMR_4105 | H+ + malonyl-CoA => acetyl-CoA + CO2 | cytosol | 4.1.1.9 | MLYCD | 101148, 10455107, 15003260, 4180063, 4731972, 5578610, 9869665
HMR_4106 | H+ + malonyl-CoA => acetyl-CoA + CO2 | mitochondria | 4.1.1.9 | MLYCD | 101148, 10455107, 15003260, 4180063, 4731972, 5578610, 9869665
HMR_4107 | H+ + malonyl-CoA => acetyl-CoA + CO2 | peroxisome | 4.1.1.9 | MLYCD | 101148, 10455107, 15003260, 4180063, 4731972, 5578610, 9869665
HMR_4741 | 3-hydroxypropionyl-CoA + H2O => CoA + H+ + hydracrylate | mitochondria | 3.1.2.4 | HIBCH | 10989434, 8188708, 8824301
HMR_4497 | hydracrylate + NAD+ => 3-oxopropanoate + H+ + NADH | mitochondria | 1.1.1.59 | DHCR24 | 13672942
HMR_4282 | 3-oxopropanoate + CoA + NAD+ => acetyl-CoA + CO2 + NADH | mitochondria | 1.2.1.18, 1.2.1.27 | ALDH6A1 | 10989432, 1527093, 2768248, 4285894
HMR 9804 | 3-hydroxypropionyl-CoA + NADP+ <=> H+ + NADPH + 3-oxopropionyl-CoA | mitochondria | 1.1.1.- | HSD17B14 or HSD3B7 or DHRS2 or HTATIP2 or ENSG00000112474 or RDH10 or MDH1B or RDH12 or CBR4 or CTBP1 or RDH13 or BDH2 or HSD11B1L or SDR9C7 or SDR16C5 or HSD11B2 or SDR42E2 or SDR42E1 or WWOX or AKR1C1 or ADH5 or AKR1B10 or HSD17B11 or AKR1C4 or HSD17B8 or ENSG00000225312 or AKR1B15 or ENSG00000228357 or ENSG00000228712 or ENSG00000232357 or RDH14 or ENSG00000273944 or ENSG00000274418 or ENSG00000274504 or ENSG00000275474 or ENSG00000276341 or ENSG00000276684 or ENSG00000276826 or ENSG00000278149 or ENSG00000278284 or ENSG00000284349 | -
HMR_0153 | AMP + PPi + propanoyl-CoA <=> ATP + CoA + propanoate | cytosol | 6.2.1.17, 6.2.1.1, 3.1.2.2 | ACSS3 or ACSS2 or ACSS1 | 11013297, 10843999, 11150295, 1924964, 2009071, 7341659
HMR_4459 | ATP + H+ + propanoate <=> PPi + propinol adenylate | cytosol | 6.2.1.1, 6.2.1.17 | ACSS3 or ACSS2 or ACSS1 | 10843999, 1924964, 2009071, 2884217, 7341659
HMR_4331 | AMP + H+ + propanoyl-CoA <=> CoA + propinol adenylate | cytosol | 6.2.1.17, 6.2.1.1 | ACSS3 or ACSS2 or ACSS1 | 10843999, 1924964, 2009071, 2884217, 7341659
Acetate Coenzyme A Ligase (ADP-Forming) | ATP + CoA + propanoate => ADP + Pi + propanoyl-CoA | cytosol | 6.2.1.13 | ACSS2 | 10843999